One subsystem of Path2Models BMID000000142689, a genome-scale metabolic model of Mycoplasma gallisepticum NC96_1596-4-2P: 2 reactions and 1 gene.
The model assigns no subsystems; reactions are grouped by the KEGG pathway of their KEGG reaction, so a group may be only a fragment of its pathway. Arrows are two-way because the pipeline did not curate directions.

- AMP + a [lipoyl-carrier protein] N6-lipoyl-L-lysine <=> lipoyl-AMP(1-) + apoprotein in the intracellular. R07771 (EC 2.7.7.63), encoded by HFMG96NCA_3766. KEGG R07771.
- H(+) + lipoate + ATP <=> diphosphate(3-) + lipoyl-AMP(1-) in the intracellular. ATP:lipoate adenylyltransferase (EC 2.7.7.63), encoded by HFMG96NCA_3766. KEGG R07770.

Subsystem: Lipoic acid metabolism